Nicotinate and nicotinamide metabolism in Methylococcus capsulatus str. Bath
Subsystem of Methylococcus_capsulatus_Bath-GEM_v1.0 (Riemer1818/cattlelyst_models_2021), a genome-scale metabolic model of Methylococcus capsulatus str. Bath. It holds 4 reactions and 3 genes.
The model file names no subsystems; reactions are grouped by the subsystem or pathway that their identifiers have in BiGG, VMH, KEGG or MetaCyc, so a group may be only a fragment of its pathway.

1. L-aspartate oxidase (ASPO2), EC 1.4.1.21
   2 H(+) + Iminoaspartate + NADH(2-) -> L-aspartate(1-) + NAD(+)  (cytosol)
   Genes: nadB Closed in the default model.

2. L-aspartate oxidase (ASPO2y), EC 1.4.1.21
   2 H(+) + Iminoaspartate + NADPH -> L-aspartate(1-) + NADP(+)  (cytosol)
   Genes: nadB Closed in the default model.

3. NAPRTase (NAPRT), EC 2.4.2.11
   H(+) + nicotinate + 5-phosphoribosyl diphosphate -> nicotinate beta-D-ribonucleotide + diphosphate(3-)  (cytosol)
   Genes: MCA_RS13505 Closed in the default model.

4. 1 H(+) + 1 nicotinate beta-D-ribonucleotide + 1 ATP = 1 diphosphate(3-) + 1 deamido-NAD(2-) (NNATi)
   ATP + H(+) + nicotinate beta-D-ribonucleotide -> deamido-NAD(2-) + diphosphate(3-)  (cytosol)
   Genes: nadD

Genes: nadB, MCA_RS13505, nadD